AGORA2 Acinetobacter baumannii NIPH 528: Alanine and aspartate metabolism
Organism: Acinetobacter baumannii NIPH 528
10 reactions and 18 genes.

1. Alanine Racemase (ALAR), EC 5.1.1.1
   L-alanine ⇌ D-alanine  (cytosol)
   Genes: 1217636.3.121.peg or 1217636.3.2318.peg

2. D-alanine--D-alanine ligase (EC 6.3.2.4) (ALAALA)
   2 D-alanine + ATP → ADP + D-Alanyl-D-alanine + proton + hydrogenphosphate  (cytosol)

3. D-Amino acid dehydrogenase (DAAD), EC 1.4.99.1
   D-alanine + Flavin adenine dinucleotide oxidized + Water → Flavin adenine dinucleotide reduced + Ammonium + Pyruvate  (cytosol)
   Genes: F916_RS14770 or F916_RS04720

4. ala-L[c]:3-oxopropanoate aminotransferase (L_ALAOPAT), EC 2.6.1.18
   2-methyl-3-oxopropanoate + L-alanine ⇌ (S)-3-aminoisobutyric acid + Pyruvate  (cytosol)
   Genes: F916_RS15895

5. Argininosuccinate Lyase (ARGSL), EC 4.3.2.1
   N(omega)-(L-Arginino)succinate ⇌ L-arginine + Fumarate  (cytosol)
   Genes: 1217636.3.2585_25.peg or 1217636.3.284_26.peg

6. Argininosuccinate Synthase (ARGSS), EC 6.3.4.5
   L-aspartate + ATP + L-citrulline → AMP + N(omega)-(L-Arginino)succinate + proton + Diphosphate  (cytosol)
   Genes: 1217636.3.1106_23.peg

7. Asparagine Synthase (Glutamine-Hydrolysing) (ASNS1), EC 6.3.5.4
   L-aspartate + ATP + L-glutamine + Water → AMP + L-asparagine + L-glutamate + proton + Diphosphate  (cytosol)

8. L-Asparagine Amidohydrolase / Cyanoamino Acid Metabolism / Nitrogen Metabolism Ec:3.5.1.1 Ec:3.5.1.38 (r0127)
   L-asparagine + Water → L-aspartate + Ammonium  (cytosol)
   Genes: 1217636.3.1546_15.peg or 1217636.3.440_16.peg

9. L-aspartase (ASPT), EC 4.3.1.1
   L-aspartate → Fumarate + Ammonium  (cytosol)
   Genes: F916_RS13110

10. Aspartate Transaminase (ASPTA), EC 2.6.1.1
   2-Oxoglutarate + L-aspartate ⇌ L-glutamate + Oxaloacetate  (cytosol)
   Genes: 1217636.3.1499.peg or 1217636.3.1514.peg or 1217636.3.2158.peg or 1217636.3.226.peg or 1217636.3.2433.peg or 1217636.3.3501.peg or 1217636.3.3568.peg

Genes: 1217636.3.121.peg, 1217636.3.2318.peg, 1217636.3.2585_25.peg, 1217636.3.284_26.peg, 1217636.3.1106_23.peg, F916_RS13110, 1217636.3.1499.peg, 1217636.3.1514.peg, 1217636.3.2158.peg, 1217636.3.226.peg, 1217636.3.2433.peg, 1217636.3.3501.peg, 1217636.3.3568.peg, F916_RS14770, F916_RS04720, F916_RS15895, 1217636.3.1546_15.peg, 1217636.3.440_16.peg